One subsystem of AGORA2 Staphylococcus aureus PPUKM 261 2009, a genome-scale metabolic model of Staphylococcus aureus PPUKM 261 2009, version 2.01: 6 reactions and 7 genes.

reaction | equation | compartment | EC | gene rule | PMID
Formate Dehydrogenase | Formate + NAD+ => CO2 + NADH | cytosol | 1.2.1.2 | C766_RS0100875 or C766_RS0112085 | -
glu-L[c]:ferredoxin oxidoreductase (transaminating) | Oxidized ferredoxin + 2 L-glutamate <=> 2-Oxoglutarate + Reduced ferredoxin + L-glutamine | cytosol | 1.4.7.1 | 1235275.3.2643_5.peg | -
Glyoxylate Oxidase | glyoxylate + H2O + NAD+ => 2 H+ + NADH + oxalate(2-) | cytosol | - | C766_RS0109655 or C766_RS0111325 | -
Glycolate dehydrogenase (NAD) | glyoxylate + H+ + NADH => glycolate + NAD+ | cytosol | 1.1.1.26 | C766_RS0112200 and C766_RS0112200 | -
Glycolate Dehydrogenase (NADP) | glyoxylate + H+ + NADPH => glycolate + NADP+ | cytosol | 1.1.1.79 | C766_RS0112200 and C766_RS0112200 | -
Phosphoglycolate Phosphatase | 2-phosphonatoglycolate(3-) + H2O => glycolate + phosphate | cytosol | 3.1.3.18 | C766_RS0112280 | -

Genes: C766_RS0100875, C766_RS0112085, 1235275.3.2643_5.peg, C766_RS0109655, C766_RS0111325, C766_RS0112200, C766_RS0112280

Subsystem: Glyoxylate and dicarboxylate metabolism